Fatty acid synthesis in Roseburia intestinalis
Subsystem of Roseburia intestinalis L1-82 (danielriosgarza/hungerGamesModel), a genome-scale metabolic model of Roseburia intestinalis. It holds 102 reactions and 11 genes.

- H+ + Malonyl-[acyl-carrier protein] + Octanoyl-ACP (n-C8:0ACP) => 3-Oxodecanoyl-[acyl-carrier protein] + acyl carrier protein + CO2 in the cytoplasm. 3-oxoacyl-[acyl-carrier-protein] synthase (n-C10:0) (EC 2.3.1.86), encoded by 536231.75.peg.339 and 536231.75.peg.336.
- 3-Oxodecanoyl-[acyl-carrier protein] + H+ + NADPH <=> (R)-3-Hydroxydecanoyl-[acyl-carrier protein] + NADP+ in the cytoplasm. 3-oxoacyl-[acyl-carrier-protein] reductase (n-C10:0) (EC 1.1.1.100, 2.3.1.-, 2.3.1.85), encoded by 536231.75.peg.335 or 536231.75.peg.3784 or 536231.75.peg.3159.
- (R)-3-Hydroxydecanoyl-[acyl-carrier protein] => H2O + trans-Dec-2-enoyl-[acyl-carrier protein] in the cytoplasm. 3-hydroxyacyl-[acyl-carrier-protein] dehydratase (n-C10:0) (EC 2.3.1.-, 2.3.1.85, 2.3.1.86), encoded by 536231.75.peg.337.
- acyl carrier protein + ATP + laurate => AMP + Dodecanoyl-ACP (n-C12:0ACP) + Diphosphate in the cytoplasm. acyl-[acyl-carrier-protein] synthetase  (n-C12:0) (EC 6.2.1.), no gene assigned.
- Dodecanoyl-ACP (n-C12:0ACP) + H+ + Malonyl-[acyl-carrier protein] => 3-Oxotetradecanoyl-[acyl-carrier protein] + acyl carrier protein + CO2 in the cytoplasm. 3-oxoacyl-[acyl-carrier-protein] synthase (n-C14:0) (EC 2.3.1.86), encoded by 536231.75.peg.339 and 536231.75.peg.336.
- 3-Oxotetradecanoyl-[acyl-carrier protein] + H+ + NADPH <=> (R)-3-Hydroxytetradecanoyl-[acyl-carrier protein] + NADP+ in the cytoplasm. 3-oxoacyl-[acyl-carrier-protein] reductase (n-C14:0) (EC 1.1.1.100, 2.3.1.-, 2.3.1.85), encoded by 536231.75.peg.335 or 536231.75.peg.3784 or 536231.75.peg.3159.
- (R)-3-Hydroxytetradecanoyl-[acyl-carrier protein] => H2O + trans-Tetradec-2-enoyl-[acyl-carrier protein] in the cytoplasm. 3-hydroxyacyl-[acyl-carrier-protein] dehydratase (n-C14:0) (EC 2.3.1.-, 2.3.1.85, 2.3.1.86), encoded by 536231.75.peg.337.
- 10-methyl-undecanoyl-ACP + H+ + Malonyl-[acyl-carrier protein] => 12-methyl-3-oxo-tridecanoyl-ACP + acyl carrier protein + CO2 in the cytoplasm. 10-methyl-undecanoyl-ACPmalonyl-[acyl-carrier-protein] C-acyltransferase (decarboxylating), encoded by 536231.75.peg.339 and 536231.75.peg.336.
- 12-methyl-3-oxo-tridecanoyl-ACP + H+ + NADPH <=> 12-methyl-3-hydroxy-tridecanoyl-ACP + NADP+ in the cytoplasm. 12-methyl-3-oxo-tridecanoyl-ACPNADP+ oxidoreductase, encoded by 536231.75.peg.335 or 536231.75.peg.3784 or 536231.75.peg.3159.
- 12-methyl-3-hydroxy-tridecanoyl-ACP => 12-methyl-trans-tridec-2-enoyl-ACP + H2O in the cytoplasm. 12-methyl-3-hydroxy-tridecanoyl-ACP hydro-lyase, encoded by 536231.75.peg.337.
- 10-methyl-dodecanoyl-ACP + H+ + Malonyl-[acyl-carrier protein] => 12-methyl-3-oxo-tetra-decanoyl-ACP + acyl carrier protein + CO2 in the cytoplasm. 10-methyl-dodecanoyl-ACPmalonyl-[acyl-carrier-protein] C-acyltransferase (decarboxylating), encoded by 536231.75.peg.339 and 536231.75.peg.336.
- 12-methyl-3-oxo-tetra-decanoyl-ACP + H+ + NADPH <=> 12-methyl-3-hydroxy-tetra-decanoyl-ACP + NADP+ in the cytoplasm. 12-methyl-3-oxo-tetra-decanoyl-ACPNADP+ oxidoreductase, encoded by 536231.75.peg.335 or 536231.75.peg.3784 or 536231.75.peg.3159.
- 12-methyl-3-hydroxy-tetra-decanoyl-ACP => 12-methyl-trans-tetra-dec-2-enoyl-ACP + H2O in the cytoplasm. 12-methyl-3-hydroxy-tetra-decanoyl-ACP hydro-lyase, encoded by 536231.75.peg.337.
- 11-methyl-dodecanoyl-ACP + H+ + Malonyl-[acyl-carrier protein] => 13-methyl-3-oxo-tetra-decanoyl-ACP + acyl carrier protein + CO2 in the cytoplasm. 11-methyl-dodecanoyl-ACPmalonyl-[acyl-carrier-protein] C-acyltransferase (decarboxylating), encoded by 536231.75.peg.339 and 536231.75.peg.336.
- 13-methyl-3-oxo-tetra-decanoyl-ACP + H+ + NADPH <=> 13-methyl-3-hydroxy-tetra-decanoyl-ACP + NADP+ in the cytoplasm. 13-methyl-3-oxo-tetra-decanoyl-ACPNADP+ oxidoreductase, encoded by 536231.75.peg.335 or 536231.75.peg.3784 or 536231.75.peg.3159.
- 13-methyl-3-hydroxy-tetra-decanoyl-ACP => 13-methyl-trans-tetra-dec-2-enoyl-ACP + H2O in the cytoplasm. 13-methyl-3-hydroxy-tetra-decanoyl-ACP hydro-lyase, encoded by 536231.75.peg.337.
- Decanoyl-ACP (n-C10:0ACP) + H+ + Malonyl-[acyl-carrier protein] => 3-Oxododecanoyl-[acyl-carrier protein] + acyl carrier protein + CO2 in the cytoplasm. 3-oxoacyl-[acyl-carrier-protein] synthase (n-C12:0) (EC 2.3.1.86), encoded by 536231.75.peg.339 and 536231.75.peg.336.
- 3-Oxododecanoyl-[acyl-carrier protein] + H+ + NADPH <=> (R)-3-Hydroxydodecanoyl-[acyl-carrier protein] + NADP+ in the cytoplasm. 3-oxoacyl-[acyl-carrier-protein] reductase (n-C12:0) (EC 1.1.1.100, 2.3.1.-, 2.3.1.85), encoded by 536231.75.peg.335 or 536231.75.peg.3784 or 536231.75.peg.3159.
- (R)-3-Hydroxydodecanoyl-[acyl-carrier protein] => H2O + trans-Dodec-2-enoyl-[acyl-carrier protein] in the cytoplasm. 3-hydroxyacyl-[acyl-carrier-protein] dehydratase (n-C12:0) (EC 2.3.1.-, 2.3.1.85, 2.3.1.86), encoded by 536231.75.peg.337.
- 12-methyl-tridecanoyl-ACP + H+ + Malonyl-[acyl-carrier protein] => 14-methyl-3-oxo-pentadecanoyl-ACP + acyl carrier protein + CO2 in the cytoplasm. 12-methyl-tridecanoyl-ACPmalonyl-[acyl-carrier-protein] C-acyltransferase (decarboxylating), encoded by 536231.75.peg.339 and 536231.75.peg.336.
- 14-methyl-3-oxo-pentadecanoyl-ACP + H+ + NADPH <=> 14-methyl-3-hydroxy-pentadecanoyl-ACP + NADP+ in the cytoplasm. 14-methyl-3-oxo-pentadecanoyl-ACPNADP+ oxidoreductase, encoded by 536231.75.peg.335 or 536231.75.peg.3784 or 536231.75.peg.3159.
- 14-methyl-3-hydroxy-pentadecanoyl-ACP => 14-methyl-trans-pentadec-2-enoyl-ACP + H2O in the cytoplasm. 14-methyl-3-hydroxy-pentadecanoyl-ACP hydro-lyase, encoded by 536231.75.peg.337.
- 12-methyl-tetra-decanoyl-ACP + H+ + Malonyl-[acyl-carrier protein] => 14-methyl-3-oxo-hexa-decanoyl-ACP + acyl carrier protein + CO2 in the cytoplasm. 12-methyl-tetra-decanoyl-ACPmalonyl-[acyl-carrier-protein] C-acyltransferase (decarboxylating), encoded by 536231.75.peg.339 and 536231.75.peg.336.
- 14-methyl-3-oxo-hexa-decanoyl-ACP + H+ + NADPH <=> 14-methyl-3-hydroxy-hexa-decanoyl-ACP + NADP+ in the cytoplasm. 14-methyl-3-oxo-hexa-decanoyl-ACPNADP+ oxidoreductase, encoded by 536231.75.peg.335 or 536231.75.peg.3784 or 536231.75.peg.3159.
- 14-methyl-3-hydroxy-hexa-decanoyl-ACP => 14-methyl-trans-hexa-dec-2-enoyl-ACP + H2O in the cytoplasm. 14-methyl-3-hydroxy-hexa-decanoyl-ACP hydro-lyase, encoded by 536231.75.peg.337.
- 13-methyl-tetra-decanoyl-ACP + H+ + Malonyl-[acyl-carrier protein] => 15-methyl-3-oxo-hexa-decanoyl-ACP + acyl carrier protein + CO2 in the cytoplasm. 13-methyl-tetra-decanoyl-ACPmalonyl-[acyl-carrier-protein] C-acyltransferase (decarboxylating), encoded by 536231.75.peg.339 and 536231.75.peg.336.
- 15-methyl-3-oxo-hexa-decanoyl-ACP + H+ + NADPH <=> 15-methyl-3-hydroxy-hexa-decanoyl-ACP + NADP+ in the cytoplasm. 15-methyl-3-oxo-hexa-decanoyl-ACPNADP+ oxidoreductase, encoded by 536231.75.peg.335 or 536231.75.peg.3784 or 536231.75.peg.3159.
- 15-methyl-3-hydroxy-hexa-decanoyl-ACP => 15-methyl-trans-hexa-dec-2-enoyl-ACP + H2O in the cytoplasm. 15-methyl-3-hydroxy-hexa-decanoyl-ACP hydro-lyase, encoded by 536231.75.peg.337.
- H+ + Malonyl-[acyl-carrier protein] + Myristoyl-ACP (n-C14:0ACP) => 3-Oxohexadecanoyl-[acyl-carrier protein] + acyl carrier protein + CO2 in the cytoplasm. 3-oxoacyl-[acyl-carrier-protein] synthase (n-C16:0) (EC 2.3.1.86), encoded by 536231.75.peg.339 and 536231.75.peg.336.
- 3-Oxohexadecanoyl-[acyl-carrier protein] + H+ + NADPH <=> R-3-hydroxypalmitoyl-[acyl-carrier protein] + NADP+ in the cytoplasm. 3-oxoacyl-[acyl-carrier-protein] reductase (n-C16:0) (EC 1.1.1.100, 2.3.1.-, 2.3.1.85), encoded by 536231.75.peg.335 or 536231.75.peg.3784 or 536231.75.peg.3159.
- R-3-hydroxypalmitoyl-[acyl-carrier protein] => H2O + trans-Hexadec-2-enoyl-[acyl-carrier protein] in the cytoplasm. 3-hydroxyacyl-[acyl-carrier-protein] dehydratase (n-C16:0) (EC 2.3.1.-, 2.3.1.85, 2.3.1.86), encoded by 536231.75.peg.337.
- H+ + Malonyl-[acyl-carrier protein] + Palmitoyl-ACP (n-C16:0ACP) => 3-Oxooctadecanoyl-[acyl-carrier protein] + acyl carrier protein + CO2 in the cytoplasm. 3-oxoacyl-[acyl-carrier-protein] synthase (n-C18:0) (EC 2.3.1.41), encoded by 536231.75.peg.339 and 536231.75.peg.336.
- 3-Oxooctadecanoyl-[acyl-carrier protein] + H+ + NADPH <=> (R)-3-Hydroxyoctadecanoyl-[acyl-carrier protein] + NADP+ in the cytoplasm. 3-oxoacyl-[acyl-carrier-protein] reductase (n-C18:0) (EC 1.1.1.100), encoded by 536231.75.peg.335 or 536231.75.peg.3784 or 536231.75.peg.3159.
- (R)-3-Hydroxyoctadecanoyl-[acyl-carrier protein] => H2O + trans-octadec-2-enoyl-[acyl-carrier protein] in the cytoplasm. 3-hydroxyacyl-[acyl-carrier-protein] dehydratase (n-C18:0) (EC 2.3.1.-, 4.2.1.-, 4.2.1.61), encoded by 536231.75.peg.337.
- 2-methylpropionyl-ACP,isobutyryl-ACP + H+ + Malonyl-[acyl-carrier protein] => 4-methyl-3-oxo-pentanoyl-ACP + acyl carrier protein + CO2 in the cytoplasm. 2-methylpropionyl-ACPmalonyl-[acyl-carrier-protein] C-acyltransferase (decarboxylating), encoded by 536231.75.peg.339 and 536231.75.peg.336.
- 4-methyl-3-oxo-pentanoyl-ACP + H+ + NADPH <=> 4-methyl-3-hydroxy-pentanoyl-ACP + NADP+ in the cytoplasm. 4-methyl-3-oxo-pentanoyl-ACPNADP+ oxidoreductase, encoded by 536231.75.peg.335 or 536231.75.peg.3784 or 536231.75.peg.3159.
- 4-methyl-3-hydroxy-pentanoyl-ACP => 4-methyl-trans-pent-2-enoyl-ACP + H2O in the cytoplasm. 4-methyl-3-hydroxy-pentanoyl-ACP hydro-lyase, encoded by 536231.75.peg.337.
- 3-methylbutanoyl-ACP,isovaleryl-ACP + H+ + Malonyl-[acyl-carrier protein] => 5-methyl-3-oxo-hexanoyl-ACP + acyl carrier protein + CO2 in the cytoplasm. 3-methylbutanoyl-ACPmalonyl-[acyl-carrier-protein] C-acyltransferase (decarboxylating), encoded by 536231.75.peg.339 and 536231.75.peg.336.
- 5-methyl-3-oxo-hexanoyl-ACP + H+ + NADPH <=> 5-methyl-3-hydroxy-hexanoyl-ACP + NADP+ in the cytoplasm. 5-methyl-3-oxo-hexanoyl-ACPNADP+ oxidoreductase, encoded by 536231.75.peg.335 or 536231.75.peg.3784 or 536231.75.peg.3159.
- 5-methyl-3-hydroxy-hexanoyl-ACP => 5-methyl-trans-hex-2-enoyl-ACP + H2O in the cytoplasm. 5-methyl-3-hydroxy-hexanoyl-ACP hydro-lyase, encoded by 536231.75.peg.337.
- 2-methylbutanoyl-ACP,2-methylbutyryl-ACP + H+ + Malonyl-[acyl-carrier protein] => 4-methyl-3-oxo-hexanoyl-ACP + acyl carrier protein + CO2 in the cytoplasm. 4-methyl-3-oxo-hexanoyl-ACPmalonyl-[acyl-carrier-protein] C-acyltransferase (decarboxylating), encoded by 536231.75.peg.339 and 536231.75.peg.336.
- 4-methyl-3-oxo-hexanoyl-ACP + H+ + NADPH <=> 4-methyl-3-hydroxy-hexanoyl-ACP + NADP+ in the cytoplasm. 4-methyl-3-oxo-hexanoyl-ACPNADP+ oxidoreductase, encoded by 536231.75.peg.335 or 536231.75.peg.3784 or 536231.75.peg.3159.
- 4-methyl-3-hydroxy-hexanoyl-ACP => 4-methyl-trans-hex-2-enoyl-ACP + H2O in the cytoplasm. 4-methyl-3-hydroxy-hexanoyl-ACP hydro-lyase, encoded by 536231.75.peg.337.
- 4-methyl-pentanoyl-ACP + H+ + Malonyl-[acyl-carrier protein] => 6-methyl-3-oxo-heptanoyl-ACP + acyl carrier protein + CO2 in the cytoplasm. 4-methyl-pentanoyl-ACPmalonyl-[acyl-carrier-protein] C-acyltransferase (decarboxylating), encoded by 536231.75.peg.339 and 536231.75.peg.336.
- 6-methyl-3-oxo-heptanoyl-ACP + H+ + NADPH <=> 6-methyl-3-hydroxy-heptanoyl-ACP + NADP+ in the cytoplasm. 6-methyl-3-oxo-heptanoyl-ACPNADP+ oxidoreductase, encoded by 536231.75.peg.335 or 536231.75.peg.3784 or 536231.75.peg.3159.
- 6-methyl-3-hydroxy-heptanoyl-ACP => 6-methyl-trans-hept-2-enoyl-ACP + H2O in the cytoplasm. 6-methyl-3-hydroxy-heptanoyl-ACP hydro-lyase, encoded by 536231.75.peg.337.
- 4-methyl-hexanoyl-ACP + H+ + Malonyl-[acyl-carrier protein] => 6-methyl-3-oxo-octanoyl-ACP + acyl carrier protein + CO2 in the cytoplasm. 4-methyl-hexanoyl-ACPmalonyl-[acyl-carrier-protein] C-acyltransferase (decarboxylating), encoded by 536231.75.peg.339 and 536231.75.peg.336.
- 6-methyl-3-oxo-octanoyl-ACP + H+ + NADPH <=> 6-methyl-3-hydroxy-octanoyl-ACP + NADP+ in the cytoplasm. 6-methyl-3-oxo-octanoyl-ACPNADP+ oxidoreductase, encoded by 536231.75.peg.335 or 536231.75.peg.3784 or 536231.75.peg.3159.
- 6-methyl-3-hydroxy-octanoyl-ACP => 6-methyl-trans-oct-2-enoyl-ACP + H2O in the cytoplasm. 6-methyl-3-hydroxy-octanoyl-ACP hydro-lyase, encoded by 536231.75.peg.337.
- 5-methyl-hexanoyl-ACP + H+ + Malonyl-[acyl-carrier protein] => 7-methyl-3-oxo-octanoyl-ACP + acyl carrier protein + CO2 in the cytoplasm. 5-methyl-hexanoyl-ACPmalonyl-[acyl-carrier-protein] C-acyltransferase (decarboxylating), encoded by 536231.75.peg.339 and 536231.75.peg.336.
- 7-methyl-3-oxo-octanoyl-ACP + H+ + NADPH <=> 7-methyl-3-hydroxy-octanoyl-ACP + NADP+ in the cytoplasm. 7-methyl-3-oxo-octanoyl-ACPNADP+ oxidoreductase, encoded by 536231.75.peg.335 or 536231.75.peg.3784 or 536231.75.peg.3159.
- 7-methyl-3-hydroxy-octanoyl-ACP => 7-methyl-trans-oct-2-enoyl-ACP + H2O in the cytoplasm. 7-methyl-3-hydroxy-octanoyl-ACP hydro-lyase, encoded by 536231.75.peg.337.
- Butyryl-ACP (n-C4:0ACP) + H+ + Malonyl-[acyl-carrier protein] => 3-Oxohexanoyl-[acyl-carrier protein] + acyl carrier protein + CO2 in the cytoplasm. 3-oxoacyl-[acyl-carrier-protein] synthase (n-C6:0) (EC 2.3.1.86), encoded by 536231.75.peg.339 and 536231.75.peg.336.
- 3-Oxohexanoyl-[acyl-carrier protein] + H+ + NADPH <=> (R)-3-Hydroxyhexanoyl-[acyl-carrier protein] + NADP+ in the cytoplasm. 3-oxoacyl-[acyl-carrier-protein] reductase (n-C6:0) (EC 1.1.1.100, 2.3.1.-, 2.3.1.85), encoded by 536231.75.peg.335 or 536231.75.peg.3784 or 536231.75.peg.3159.
- (R)-3-Hydroxyhexanoyl-[acyl-carrier protein] => H2O + trans-Hex-2-enoyl-[acyl-carrier protein] in the cytoplasm. 3-hydroxyacyl-[acyl-carrier-protein] dehydratase (n-C6:0) (EC 2.3.1.-, 2.3.1.85, 2.3.1.86), encoded by 536231.75.peg.337.
- 6-methyl-heptanoyl-ACP + H+ + Malonyl-[acyl-carrier protein] => 8-methyl-3-oxo-nonanoyl-ACP + acyl carrier protein + CO2 in the cytoplasm. 6-methyl-heptanoyl-ACPmalonyl-[acyl-carrier-protein] C-acyltransferase (decarboxylating), encoded by 536231.75.peg.339 and 536231.75.peg.336.
- 8-methyl-3-oxo-nonanoyl-ACP + H+ + NADPH <=> 8-methyl-3-hydroxy-nonanoyl-ACP + NADP+ in the cytoplasm. 8-methyl-3-oxo-nonanoyl-ACPNADP+ oxidoreductase, encoded by 536231.75.peg.335 or 536231.75.peg.3784 or 536231.75.peg.3159.
- 8-methyl-3-hydroxy-nonanoyl-ACP => 8-methyl-trans-non-2-enoyl-ACP + H2O in the cytoplasm. 8-methyl-3-hydroxy-nonanoyl-ACP hydro-lyase, encoded by 536231.75.peg.337.
- 6-methyl-octanoyl-ACP + H+ + Malonyl-[acyl-carrier protein] => 8-methyl-3-oxo-decanoyl-ACP + acyl carrier protein + CO2 in the cytoplasm. 6-methyl-octanoyl-ACPmalonyl-[acyl-carrier-protein] C-acyltransferase (decarboxylating), encoded by 536231.75.peg.339 and 536231.75.peg.336.
- 8-methyl-3-oxo-decanoyl-ACP + H+ + NADPH <=> 8-methyl-3-hydroxy-decanoyl-ACP + NADP+ in the cytoplasm. 8-methyl-3-oxo-decanoyl-ACPNADP+ oxidoreductase, encoded by 536231.75.peg.335 or 536231.75.peg.3784 or 536231.75.peg.3159.
- 8-methyl-3-hydroxy-decanoyl-ACP => 8-methyl-trans-dec-2-enoyl-ACP + H2O in the cytoplasm. 8-methyl-3-hydroxy-decanoyl-ACP hydro-lyase, encoded by 536231.75.peg.337.
- 7-methyl-octanoyl-ACP + H+ + Malonyl-[acyl-carrier protein] => 9-methyl-3-oxo-decanoyl-ACP + acyl carrier protein + CO2 in the cytoplasm. 7-methyl-octanoyl-ACPmalonyl-[acyl-carrier-protein] C-acyltransferase (decarboxylating), encoded by 536231.75.peg.339 and 536231.75.peg.336.
- 9-methyl-3-oxo-decanoyl-ACP + H+ + NADPH <=> 9-methyl-3-hydroxy-decanoyl-ACP + NADP+ in the cytoplasm. 9-methyl-3-oxo-decanoyl-ACPNADP+ oxidoreductase, encoded by 536231.75.peg.335 or 536231.75.peg.3784 or 536231.75.peg.3159.
- 9-methyl-3-hydroxy-decanoyl-ACP => 9-methyl-trans-dec-2-enoyl-ACP + H2O in the cytoplasm. 9-methyl-3-hydroxy-decanoyl-ACP hydro-lyase, encoded by 536231.75.peg.337.
- H+ + Hexanoyl-ACP (n-C6:0ACP) + Malonyl-[acyl-carrier protein] => 3-Oxooctanoyl-[acyl-carrier protein] + acyl carrier protein + CO2 in the cytoplasm. 3-oxoacyl-[acyl-carrier-protein] synthase (n-C8:0) (EC 2.3.1.86), encoded by 536231.75.peg.339 and 536231.75.peg.336.
- 3-Oxooctanoyl-[acyl-carrier protein] + H+ + NADPH <=> (R)-3-Hydroxyoctanoyl-[acyl-carrier protein] + NADP+ in the cytoplasm. 3-oxoacyl-[acyl-carrier-protein] reductase (n-C8:0) (EC 1.1.1.100, 2.3.1.-, 2.3.1.85), encoded by 536231.75.peg.335 or 536231.75.peg.3784 or 536231.75.peg.3159.
- (R)-3-Hydroxyoctanoyl-[acyl-carrier protein] => H2O + trans-Oct-2-enoyl-[acyl-carrier protein] in the cytoplasm. 3-hydroxyacyl-[acyl-carrier-protein] dehydratase (n-C8:0) (EC 2.3.1.-, 2.3.1.85, 2.3.1.86), encoded by 536231.75.peg.337.
- 8-methyl-decanoyl-ACP + H+ + Malonyl-[acyl-carrier protein] => 10-methyl-3-oxo-dodecanoyl-ACP + acyl carrier protein + CO2 in the cytoplasm. 8-methyl-decanoyl-ACPmalonyl-[acyl-carrier-protein] C-acyltransferase (decarboxylating), encoded by 536231.75.peg.339 and 536231.75.peg.336.
- 10-methyl-3-oxo-dodecanoyl-ACP + H+ + NADPH <=> 10-methyl-3-hydroxy-dodecanoyl-ACP + NADP+ in the cytoplasm. 10-methyl-3-oxo-dodecanoyl-ACPNADP+ oxidoreductase, encoded by 536231.75.peg.335 or 536231.75.peg.3784 or 536231.75.peg.3159.
- 10-methyl-3-hydroxy-dodecanoyl-ACP => 10-methyl-trans-dodec-2-enoyl-ACP + H2O in the cytoplasm. 10-methyl-3-hydroxy-dodecanoyl-ACP hydro-lyase, encoded by 536231.75.peg.337.
- 8-methyl-nonanoyl-ACP + H+ + Malonyl-[acyl-carrier protein] => 10-methyl-3-oxo-undecanoyl-ACP + acyl carrier protein + CO2 in the cytoplasm. 8-methyl-nonanoyl-ACPmalonyl-[acyl-carrier-protein] C-acyltransferase (decarboxylating), encoded by 536231.75.peg.339 and 536231.75.peg.336.
- 10-methyl-3-oxo-undecanoyl-ACP + H+ + NADPH <=> 10-methyl-3-hydroxy-undecanoyl-ACP + NADP+ in the cytoplasm. 10-methyl-3-oxo-undecanoyl-ACPNADP+ oxidoreductase, encoded by 536231.75.peg.335 or 536231.75.peg.3784 or 536231.75.peg.3159.
- 10-methyl-3-hydroxy-undecanoyl-ACP => 10-methyl-trans-undec-2-enoyl-ACP + H2O in the cytoplasm. 10-methyl-3-hydroxy-undecanoyl-ACP hydro-lyase, encoded by 536231.75.peg.337.
- 9-methyl-decanoyl-ACP + H+ + Malonyl-[acyl-carrier protein] => 11-methyl-3-oxo-dodecanoyl-ACP + acyl carrier protein + CO2 in the cytoplasm. 9-methyl-decanoyl-ACPmalonyl-[acyl-carrier-protein] C-acyltransferase (decarboxylating), encoded by 536231.75.peg.339 and 536231.75.peg.336.
- 11-methyl-3-oxo-dodecanoyl-ACP + H+ + NADPH <=> 11-methyl-3-hydroxy-dodecanoyl-ACP + NADP+ in the cytoplasm. 11-methyl-3-oxo-dodecanoyl-ACPNADP+ oxidoreductase, encoded by 536231.75.peg.335 or 536231.75.peg.3784 or 536231.75.peg.3159.
- 11-methyl-3-hydroxy-dodecanoyl-ACP => 11-methyl-trans-dodec-2-enoyl-ACP + H2O in the cytoplasm. 11-methyl-3-hydroxy-dodecanoyl-ACP hydro-lyase, encoded by 536231.75.peg.337.
- (R)-3-hydroxybutanoyl-CoA(4-) <=> crotonoyl-CoA(4-) + H2O in the cytoplasm. 3-hydroxyacyl-CoA ((R)-3-hydroxybutanoyl-CoA), encoded by 536231.75.peg.3357.
- (S)-3-hydroxybutanoyl-CoA(4-) <=> crotonoyl-CoA(4-) + H2O in the cytoplasm. 3-hydroxyacyl-CoA dehydratase (3-hydroxybutanoyl-CoA) (EC 4.2.1.150, 4.2.1.17, 4.2.1.55), encoded by 536231.75.peg.3357.
- ATP + CoA + tetradecanoate (n-C14:0) <=> AMP + Diphosphate + Tetradecanoyl-CoA (n-C14:0CoA) in the cytoplasm. fatty-acid--CoA ligase (tetradecanoate), encoded by (536231.75.peg.3729 and 536231.75.peg.3723) or 536231.75.peg.3722.
- ATP + CoA + Hexadecanoate (n-C16:0) <=> AMP + Palmitoyl-CoA (n-C16:0CoA) + Diphosphate in the cytoplasm. fatty-acid--CoA ligase (hexadecanoate) (EC 6.2.1.3), encoded by (536231.75.peg.3729 and 536231.75.peg.3723) or 536231.75.peg.3722.
- ATP + CoA + Hexadecenoate (n-C16:1) <=> AMP + Hexadecenoyl-CoA (n-C16:1CoA) + Diphosphate in the cytoplasm. Fatty-Acid- Coenzyme A Ligase (Hexadecenoate), encoded by (536231.75.peg.3729 and 536231.75.peg.3723) or 536231.75.peg.3722.
- ATP + CoA + octadecanoate (n-C18:0) <=> AMP + Diphosphate + Stearoyl-CoA (n-C18:0CoA) in the cytoplasm. fatty-acid--CoA ligase (octadecanoate) (EC 6.2.1.3), encoded by (536231.75.peg.3729 and 536231.75.peg.3723) or 536231.75.peg.3722.
- ATP + CoA + octadecenoate (n-C18:1) <=> AMP + Octadecenoyl-CoA (n-C18:1CoA) + Diphosphate in the cytoplasm. fatty-acid--CoA ligase (octadecenoate), encoded by (536231.75.peg.3729 and 536231.75.peg.3723) or 536231.75.peg.3722.
- ATP + CoA + Fatty acid (Anteiso-C15:0) <=> fa4coa,Anteiso-C15:0 CoA Anteisopentadecanoyl-CoA + AMP + Diphosphate in the cytoplasm. fatty-acid--CoA ligase (ANTEISO15), encoded by (536231.75.peg.3729 and 536231.75.peg.3723) or 536231.75.peg.3722.
- ATP + CoA + Fatty acid (Anteiso-C17:0) <=> fa12coa,Anteiso-C17:0 CoA Anteisoheptadecanoyl-CoA + AMP + Diphosphate in the cytoplasm. fatty-acid--CoA ligase (ANTEISO17), encoded by (536231.75.peg.3729 and 536231.75.peg.3723) or 536231.75.peg.3722.
- ATP + CoA + Fatty acid (Iso-C14:0) <=> AMP + fa1coa,Iso-C14:0 CoA Isotetradecanoyl-CoA + Diphosphate in the cytoplasm. fatty-acid--CoA ligase (ISO14), encoded by (536231.75.peg.3729 and 536231.75.peg.3723) or 536231.75.peg.3722.
- ATP + CoA + Fatty acid (Iso-C15:0) <=> AMP + fa3coa,Iso-C15:0 CoA Isopentadecanoyl-CoA + Diphosphate in the cytoplasm. fatty-acid--CoA ligase (ISO15), encoded by (536231.75.peg.3729 and 536231.75.peg.3723) or 536231.75.peg.3722.
- ATP + CoA + Fatty acid (iso-C16:0) <=> AMP + fa6coa,Iso-C16:0 CoA Isohexadecanoyl-CoA + Diphosphate in the cytoplasm. fatty-acid--CoA ligase (ISO16), encoded by (536231.75.peg.3729 and 536231.75.peg.3723) or 536231.75.peg.3722.
- ATP + CoA + Fatty acid (Iso-C17:0) <=> AMP + fa11coa, Iso-C17:0 CoA Isoheptadecanoyl-CoA + Diphosphate in the cytoplasm. fatty-acid--CoA ligase (ISO17), encoded by (536231.75.peg.3729 and 536231.75.peg.3723) or 536231.75.peg.3722.
- Acetoacetyl-CoA + H+ + NADH <=> (S)-3-hydroxybutanoyl-CoA(4-) + NAD+ in the cytoplasm. 3-hydroxyacyl-CoA dehydrogenase (acetoacetyl-CoA) (EC 1.1.1.35), encoded by 536231.75.peg.664.
- 3-Oxohexanoyl-CoA + H+ + NADH <=> (S)-3-Hydroxyhexanoyl-CoA + NAD+ in the cytoplasm. 3-hydroxyacyl-CoA dehydrogenase (3-oxohexanoyl-CoA) (EC 1.1.1.211, 1.1.1.35), encoded by 536231.75.peg.664.
- 3-Oxooctanoyl-CoA + H+ + NADH <=> (S)-3-Hydroxyoctanoyl-CoA + NAD+ in the cytoplasm. 3-hydroxyacyl-CoA dehydrogenase (3-oxooctanoyl-CoA) (EC 1.1.1.211, 1.1.1.35), encoded by 536231.75.peg.664.
- 3-Oxodecanoyl-CoA + H+ + NADH <=> (S)-3-Hydroxydecanoyl-CoA + NAD+ in the cytoplasm. 3-hydroxyacyl-CoA dehydrogenase (3-oxodecanoyl-CoA) (EC 1.1.1.211, 1.1.1.35), encoded by 536231.75.peg.664.
- 3-Oxododecanoyl-CoA + H+ + NADH <=> (S)-3-Hydroxydodecanoyl-CoA + NAD+ in the cytoplasm. 3-hydroxyacyl-CoA dehydrogenase (3-oxododecanoyl-CoA) (EC 1.1.1.211, 1.1.1.35), encoded by 536231.75.peg.664.
- 3-Oxotetradecanoyl-CoA + H+ + NADH <=> (S)-3-Hydroxytetradecanoyl-CoA + NAD+ in the cytoplasm. 3-hydroxyacyl-CoA dehydrogenase (3-oxotetradecanoyl-CoA) (EC 1.1.1.211, 1.1.1.35), encoded by 536231.75.peg.664.
- 3-oxopalmitoyl-CoA(4-) + H+ + NADH <=> (S)-3-Hydroxyhexadecanoyl-CoA + NAD+ in the cytoplasm. 3-hydroxyacyl-CoA dehydrogenase (3-oxohexadecanoyl-CoA) (EC 1.1.1.211, 1.1.1.35), encoded by 536231.75.peg.664.
- (2S,3S)-3-hydroxy-2-methylbutanoyl-CoA(4-) + NAD+ <=> 2-methylacetoacetyl-CoA(4-) + H+ + NADH in the cytoplasm. 3-hydroxyacyl-CoA dehydrogenase (2-Methylacetoacetyl-CoA) (EC 1.1.1.178, 1.1.1.35), encoded by 536231.75.peg.664.
- (3S)-3-Hydroxyadipyl-CoA + NAD+ => H+ + NADH + 3-Oxoadipyl-CoA in the cytoplasm. 3-hydroxyadipyl-CoA dehydrogenase (NADH) (EC 1.1.1.157, 1.1.1.35), encoded by 536231.75.peg.664.
- Acetyl-ACP + H+ + Malonyl-[acyl-carrier protein] => acyl carrier protein + Acetoacetyl-ACP + CO2 in the cytoplasm. beta-ketoacyl-ACP synthase (EC 2.3.1.-, 2.3.1.179, 2.3.1.180), encoded by 536231.75.peg.339 and 536231.75.peg.336.
- Acetoacetyl-ACP + H+ + NADPH <=> (3R)-3-Hydroxyacyl-[acyl-carrier protein] + NADP+ in the cytoplasm. 3-oxoacyl-[acyl-carrier-protein] reductase (n-C4:0) (EC 1.1.1.100), encoded by 536231.75.peg.335 or 536231.75.peg.3784 or 536231.75.peg.3159.
- (3R)-3-Hydroxyacyl-[acyl-carrier protein] => But-2-enoyl-[acyl-carrier protein] + H2O in the cytoplasm. 3-hydroxyacyl-[acyl-carrier-protein] dehydratase (n-C4:0) (EC 4.2.1.58), encoded by 536231.75.peg.337.
- 2 H+ + Malonyl-[acyl-carrier protein] + Myristoyl-ACP (n-C14:0ACP) + NADPH => R-3-hydroxypalmitoyl-[acyl-carrier protein] + acyl carrier protein + CO2 + NADP+ in the cytoplasm. 3-hydroxy-palmetoyl-ACP synthesis, no gene assigned.